blankName (saracardoso/Metabolic_Models): Phosphatidylinositol phosphate metabolism
Organism: Homo sapiens
8 reactions and 9 genes.

1. Phosphatidylinositol-3,4-Bisphosphate 4-Phosphatase (MAR02782), EC 3.1.3.66
   H2O + phosphatidylinositol-4,5-bisphosphate → 1-phosphatidyl-1D-myo-inositol-5-phosphate + Pi  (nucleus)
   Evidence: PMID 11756679, 7556092, 7567999, 9295334, 9356448 Closed in the default model.

2. Phosphatidylinositol-3,4,5-Trisphosphate 3-Phosphatase (MAR02784), EC 3.1.3.67
   1-phosphatidyl-1D-myo-inositol-5-phosphate + H2O → PI pool + Pi  (nucleus)
   Evidence: PMID 7556092, 9367831 Closed in the default model.

3. Phospholipase D (MAR03779), EC 3.1.4.4
   H2O + PI pool → H+ + inositol + phosphatidate-LD-PI pool  (cytosol)
   Genes: PLD2
   Evidence: PMID 3135804 Closed in the default model.

4. Phospholipase D (MAR03786), EC 3.1.4.4
   H2O + PI pool → H+ + inositol + phosphatidate-LD-PI pool  (endoplasmic reticulum)
   Genes: PLD1
   Evidence: PMID 3135804

5. Phosphatidylinositol-3,4-Bisphosphate 4-Phosphatase (MAR02781), EC 3.1.3.66
   H2O + phosphatidylinositol-4,5-bisphosphate ⇌ Pi + 1-phosphatidyl-1D-myo-inositol-5-phosphate  (mitochondria)
   Genes: OXSM
   Evidence: PMID 11756679, 7556092, 7567999, 9295334, 9356448

6. 1-Phosphatidylinositol 4-Kinase (MAR03303), EC 2.7.1.67
   ATP + 1-phosphatidyl-1D-myo-inositol-5-phosphate → ADP + H+ + phosphatidylinositol-4,5-bisphosphate  (mitochondria)
   Genes: PI4KB or PI4KA
   Evidence: PMID 10358929, 11493657, 7961848, 9211928

7. 1-Phosphatidylinositol-4-Phosphate 5-Kinase (MAR03004), EC 2.7.1.68
   ATP + phosphatidylinositol-3,5-bisphosphate → ADP + H+ + phosphatidylinositol-3,4,5-trisphosphate  (endoplasmic reticulum)
   Genes: PIP4K2A or PIP4K2C or PIP4K2B
   Evidence: PMID 10231032, 10358929, 11493657, 9211928

8. Phosphatidylinositol-3,4,5-Trisphosphate 3-Phosphatase (MAR03776), EC 3.1.3.67
   H2O + phosphatidylinositol-3,4,5-trisphosphate ⇌ phosphatidylinositol-3,5-bisphosphate + Pi  (endoplasmic reticulum)
   Genes: TPTE2
   Evidence: PMID 7556092

Genes: OXSM, PIP4K2A, PIP4K2C, PIP4K2B, PI4KB, PI4KA, TPTE2, PLD2, PLD1